Polyketide sugar unit biosynthesis in Pseudomonas fluorescens (strain Pf0-1)
Subsystem of Path2Models BMID000000141144, a genome-scale metabolic model of Pseudomonas fluorescens (strain Pf0-1). It holds 4 reactions and 16 genes.
The model assigns no subsystems; reactions are grouped by the KEGG pathway of their KEGG reaction, so a group may be only a fragment of its pathway. Arrows are two-way because the pipeline did not curate directions.

reaction | equation | compartment | EC | gene rule | PMID
MNXR19172_i: dTDP-6-deoxy-L-talose:NADP+ 4-oxidoreductase | H(+) + dTDP-4-dehydro-6-deoxy-L-mannose(2-) + NADPH ⇌ NADP(+) + dTDP-6-deoxy-beta-L-mannose | intracellular | 1.1.1.133, 1.1.1.134 | Pfl01_4057 or Pfl01_5031 or MetaCyc_GJBD_5110_MONOMER or MetaCyc_GJBD_4111_MONOMER | -
MNXR20325_i: dTDP-4-dehydro-6-deoxy-D-glucose 3,5-epimerase | dTDP-4-dehydro-6-deoxy-L-mannose(2-) ⇌ dTDP-4-dehydro-6-deoxy-alpha-D-glucose | intracellular | 5.1.3.13 | Pfl01_0289 or Pfl01_1512 or MetaCyc_GJBD_295_MONOMER or MetaCyc_GJBD_1535_MONOMER | -
MNXR5009_i: dTDPglucose 4,6-hydro-lyase | H2O + dTDP-4-dehydro-6-deoxy-alpha-D-glucose ⇌ dTDP-alpha-D-glucose | intracellular | 4.2.1.46 | Pfl01_0701 or Pfl01_4058 or MetaCyc_GJBD_716_MONOMER or MetaCyc_GJBD_4112_MONOMER | -
MNXR31449_i: dTTP:alpha-D-glucose-1-phosphate thymidylyltransferase | H(+) + diphosphate(3-) + dTDP-alpha-D-glucose ⇌ H(+) + dTTP(3-) + alpha-D-glucose 1-phosphate(2-) | intracellular | 2.7.7.24, 2.7.7.33 | Pfl01_0702 or Pfl01_4056 or MetaCyc_GJBD_717_MONOMER or MetaCyc_GJBD_4110_MONOMER | -

Genes: Pfl01_4057, Pfl01_5031, MetaCyc_GJBD_5110_MONOMER, MetaCyc_GJBD_4111_MONOMER, Pfl01_0289, Pfl01_1512, MetaCyc_GJBD_295_MONOMER, MetaCyc_GJBD_1535_MONOMER, Pfl01_0701, Pfl01_4058, MetaCyc_GJBD_716_MONOMER, MetaCyc_GJBD_4112_MONOMER, Pfl01_0702, Pfl01_4056, MetaCyc_GJBD_717_MONOMER, MetaCyc_GJBD_4110_MONOMER